One subsystem of P2_F9 (Mvgnu/glyclact), a genome-scale metabolic model of an organism or community that the file does not name: 7 reactions and 1 gene.
The model file names no subsystems; reactions are grouped by the subsystem or pathway that their identifiers have in BiGG, VMH, KEGG or MetaCyc, so a group may be only a fragment of its pathway.

- 4 Hydroxyphenylacetic acid C8H8O3 + FADH2 + O2 → 3-4-Dihydroxyphenylacetate + FAD + H2O in the cytosol. 4 hydroxyphenylacetate 3 monooxygenase FADH2 (EC 1.14.14.9), no gene assigned.
- 3-4-Dihydroxyphenylacetate + O2 → 2-Hydroxy-5-carboxymethylmuconate-Semialdehyde + H+ in the cytosol. 3 4 dihydroxyphenylacetate 2 3 dioxygenase (EC 1.13.11.15), no gene assigned.
- 2-Hydroxy-5-carboxymethylmuconate-Semialdehyde + H2O + NAD+ → 5-Carboxymethyl-2-hydroxymuconate + 2 H+ + NADH in the cytosol. 4 carboxy 2 hydroxymuconate 6 semialdehyde dehydrogenase (EC 1.1.1.312, 1.2.1.60), no gene assigned.
- 5-Carboxymethyl-2-hydroxymuconate → 5-Carboxy-2-oxohept-3-enedioate in the cytosol. 5 carboxymethyl 2 hydroxymuconate delta isomerase (EC 5.3.3.10), no gene assigned.
- 5-Carboxy-2-oxohept-3-enedioate + H+ → 2-Hydroxyhepta-2-4-dienedioate + CO2 in the cytosol. 5 carboxy 2 oxohept 3 enedioate decarboxylation, encoded by MMFFGEPD_03684.
- 2-Hydroxyhepta-2-4-dienedioate + H2O → 4-Hydroxy-2-ketopimelate in the cytosol. 2hh24dd hydratase, no gene assigned.
- 4-Hydroxy-2-ketopimelate → Pyruvate + Succinic semialdehyde in the cytosol. 4h2kpi Lyase (EC 4.1.2.52), no gene assigned.

Subsystem: 4 hydroxyphenylacetate catabolism